One subsystem of AGORA2 Lysinibacillus sphaericus OT4b 31, a genome-scale metabolic model of Lysinibacillus sphaericus OT4b 31, version 2.01: 18 reactions and 25 genes.
Reactions are grouped by the subsystem they have in other AGORA2 strains.

reaction | equation | compartment | EC | gene rule | PMID
N-Acetylneuraminate 9-Phosphate Pyruvate-Lyase (Pyruvate-Phosphorylating) | N-acetyl-D-mannosamine 6-phosphate(2-) + Water + Phosphoenolpyruvate => N-Acetylneuraminate 9-phosphate + hydrogenphosphate | cytoplasm | 2.5.1.57 | WP_010860270.1 | -
N-Acyl-D-glucosamine 6-phosphate 2-epimerase | N-Acyl-D-mannosamine 6-phosphate <=> N-Acyl-D-glucosamine 6-phosphate | cytoplasm | - | H131_RS03175 | -
N-acetylmannosamine 6-phosphate epimerase | N-acetyl-D-mannosamine 6-phosphate(2-) <=> N-acetyl-D-glucosamine 6-phosphate(2-) | cytoplasm | 5.1.3.9 | H131_RS03175 | -
Phosphoacetylglucosamine Mutase | N-acetyl-D-glucosamine 6-phosphate(2-) <=> N-Acetyl-D-glucosamine 1-phosphate | cytoplasm | 5.4.2.3 | H131_RS08255 or WP_010858643.1 | -
UDP-N-Acetylglucosamine Diphosphorylase | N-Acetyl-D-glucosamine 1-phosphate + proton + UTP => Diphosphate + UDP-N-acetyl-alpha-D-glucosamine(2-) | cytoplasm | 2.7.7.23 | 1285586.5.50_5_4.peg | -
UDP-N-acetylglucosamine 2-epimerase | UDP-N-acetyl-alpha-D-glucosamine(2-) <=> UDP-N-acetyl-D-mannosamine | cytoplasm | 5.1.3.14 | WP_010857990.1 or H131_RS05035 | -
beta-1,4-N-acetylmannosaminyltransferase | UDP-N-acetyl-D-mannosamine + Undecaprenyl diphospho N-acetyl-glucosamine <=> N-Acetyl-beta-D-mannosaminyl-1,4-N-acetyl-D- glucosaminyldiphosphoundecaprenol + proton + UDP | cytoplasm | 2.4.1.187 | H131_RS05190 | -
UDP-N-acetyl-D-glucosamine 2-epimerase (Hydrolysis) | Water + UDP-N-acetyl-alpha-D-glucosamine(2-) <=> N-acetyl-D-mannosamine + proton + UDP | cytoplasm | 3.2.1.183, 5.1.3.14, 5.1.3.7 | H131_RS05035 or WP_010857990.1 | -
N-acetylneuraminate synthase | N-acetyl-D-mannosamine + Water + Phosphoenolpyruvate => N-acetylneuraminate + hydrogenphosphate | cytoplasm | 2.5.1.56, 4.1.3.19 | H131_RS21300 or WP_010860270.1 | -
CMP Sialic Acid Synthase | N-acetylneuraminate + CTP => CMP-N-acetyl-beta-neuraminate(2-) + Diphosphate | cytoplasm | 2.7.7.43 | H131_RS04285 or H131_RS21290 | -
UDP-N-Acetylglucosamine 4-Epimerase | UDP-N-acetyl-alpha-D-glucosamine(2-) <=> UDP-N-acetyl-D-galactosamine(2-) | cytoplasm | 5.1.3.7 | WP_010858167.1 or H131_RS05890 | -
UDP-N-acetylglucosamine 1-carboxyvinyltransferase (EC 2.5.1.7) | Phosphoenolpyruvate + UDP-N-acetyl-alpha-D-glucosamine(2-) <=> hydrogenphosphate + UDP-N-acetyl-3-O-(1-carboxyvinyl)-D-glucosamine | cytoplasm | 2.5.1.7 | H131_RS04915 or WP_010858001.1 or H131_RS05090 or WP_010857966.1 | -
N-Acetylglucosamine-6-Phosphate Deacetylase | N-acetyl-D-glucosamine 6-phosphate(2-) + Water => Acetate + D-Glucosamine 6-phosphate | cytoplasm | 3.5.1.25 | H131_RS14920 or WP_010860008.1 | -
Glucosamine-6-Phosphate Deaminase | D-Glucosamine 6-phosphate + Water => D-Fructose 6-phosphate + Ammonium | cytoplasm | 3.5.99.6 | H131_RS01605 or WP_010857292.1 | -
Glutamine-Fructose-6-Phosphate Transaminase | D-Fructose 6-phosphate + L-glutamine => D-Glucosamine 6-phosphate + L-glutamate | cytoplasm | 2.6.1.16 | 1285586.5.3809.peg | -
CDPglucose 4,6-hydro-lyase | CDPglucose => CDP-4-dehydro-6-deoxy-D-glucose + Water | cytoplasm | 4.2.1.45 | H131_RS03290 or WP_010857629.1 | -
UDPglucosamine 4-epimerase | UDP-glucosamine <=> UDP-galactosamine | cytoplasm | - | H131_RS05890 or WP_010858167.1 | -
Hexokinase (D-Glucosamine:ATP) | ATP + D-Glucosamine => ADP + D-Glucosamine 6-phosphate + proton | cytoplasm | 2.7.1.1, 2.7.1.8 | H131_RS14965 | -

Subsystem: Aminosugar metabolism